Selenocompound metabolism in Rhodospirillum rubrum (strain ATCC 11170 / NCIB 8255)
Subsystem of Path2Models BMID000000141321, a genome-scale metabolic model of Rhodospirillum rubrum (strain ATCC 11170 / NCIB 8255). It holds 12 reactions and 15 genes.
The model assigns no subsystems; reactions are grouped by the KEGG pathway of their KEGG reaction, so a group may be only a fragment of its pathway. Arrows are two-way because the pipeline did not curate directions.

1. Hydrogen selenide:NADP+ oxidoreductase, EC 1.8.1.2, 1.8.1.9
   2 H(+) + 3 H2O + 3 NADP(+) + hydrogen selenide ⇌ 5 H(+) + selenous acid + 3 NADPH  (intracellular)
   Genes: Rru_A2898 or Rru_A3439

2. R09367
   H(+) + selenous acid + 4 glutathione ⇌ glutathione disulfide(2-) + 3 H2O + selenodiglutathione(2-)  (intracellular)

3. L-selenocysteine selenide-lyase (L-alanine-forming), EC 4.4.1.16
   H(+) + L-alanine zwitterion + an oxidized electron acceptor + hydrogen selenide ⇌ AH2 + L-selenocysteine zwitterion  (intracellular)
   Genes: Rru_A2570

4. O-phosphorylhomoserine:selenocysteine Se-(3-amino-3-carboxypropyl)transferase, EC 2.5.1.-, 2.5.1.48
   H(+) + O-phosphonato-L-homoserine(2-) + L-selenocysteine zwitterion ⇌ H(+) + L-selenocystathionine + phosphate  (intracellular)
   Genes: Rru_A0098

5. O4-succinyl-L-homoserine:L-selenocysteine Se-(3-amino-3-carboxypropyl)transferase, EC 2.5.1.48
   H(+) + L-selenocystathionine + succinate(2-) ⇌ L-selenocysteine zwitterion + O-succinyl-L-homoserinate(1-)  (intracellular)
   Genes: Rru_A0098

6. Selenocystathionine L-homocysteine-lyase (deaminating), EC 4.4.1.8
   2 H(+) + NH4(+) + pyruvate + selenohomocysteine ⇌ 2 H(+) + L-selenocystathionine + H2O  (intracellular)
   Genes: Rru_A1613 or MetaCyc_GCN1_1638_MONOMER

7. ATP:selenate adenylyltransferase, EC 2.7.7.4
   2 H(+) + selenic acid + ATP ⇌ 2 H(+) + diphosphate(3-) + adenosine 5'-phosphoselenate  (intracellular)
   Genes: Rru_A2289 or Rru_A2290 or MetaCyc_GCN1_151_MONOMER or MetaCyc_GCN1_2325_MONOMER

8. Selenomethionine:tRNAMet ligase (AMP-forming), EC 6.1.1.10
   diphosphate(3-) + AMP + Sem-tRNA(Met) ⇌ L-selenomethionine + ATP + tRNA(Met)  (intracellular)
   Genes: Rru_A1701

9. Selenomethionine methanethiol-lyase (deaminating), EC 4.4.1.1, 4.4.1.11
   NH4(+) + 2-oxobutanoate + methylselenol ⇌ L-selenomethionine + H2O  (intracellular)
   Genes: Rru_A0786

10. 5-methyltetrahydropteroyltri-L-glutamate:L-selenohomocysteine Se-methyltransferase, EC 2.1.1.13, 2.1.1.14
   5 H(+) + L-selenomethionine + tetrahydropteroyltri-L-glutamate(4-) ⇌ 5 H(+) + selenohomocysteine + 5-methyltetrahydropteroyltri-L-glutamate(4-)  (intracellular)
   Genes: Rru_A1531 or Rru_A1718 or MetaCyc_GCN1_1747_MONOMER

11. Se-methyl-L-selenocysteine methaneselenol-lyase (deaminating; pyruvate-forming), EC 4.4.1.16
   H2O + Se-methyl-L-selenocysteine zwitterion ⇌ NH4(+) + pyruvate + methylselenol  (intracellular)
   Genes: Rru_A2570

12. methaneselenol:NADP+ oxidoreductase, EC 1.8.1.9
   2 H2O + 2 NADP(+) + methylselenol ⇌ 2 H(+) + Methylselenic acid + 2 NADPH  (intracellular)
   Genes: Rru_A2898 or Rru_A3439